Reactions with no subsystem in Lactobacillus helveticus (strain DPC 4571) (part 1 of 3)
Subsystem of Path2Models BMID000000140544, a genome-scale metabolic model of Lactobacillus helveticus (strain DPC 4571). It holds 448 reactions and 334 genes.

1. citrate oxaloacetate-lyase (forming acetate from the pro-S carboxymethyl group of citrate) (MNXR1171_i), EC 4.1.3.6
   citrate <-> acetate + oxaloacetate  (intracellular)
   Genes: lhv_0988 or lhv_0989 or lhv_0990 or MetaCyc_GJEN_911_MONOMER or MetaCyc_GJEN_912_MONOMER or MetaCyc_GJEN_913_MONOMER

2. O3-acetyl-L-serine:thiosulfate 2-amino-2-carboxyethyltransferase (reducing, L-cysteine-forming) (MNXR15807_i), EC 2.5.1.47, 2.5.1.49, 4.2.99.8
   H(+) + thioredoxin + trioxidosulfanidosulfate(1-) + O-acetyl-L-serine zwitterion <-> thioredoxin disulfide + acetate + L-cysteine zwitterion + HSO(3)(-)  (intracellular)
   Genes: lhv_1327 or lhv_1905

3. O3-Acetyl-L-serine acetate-lyase (adding hydrogen sulfide) (MNXR15376_i), EC 2.5.1.47
   2 H(+) + acetate + L-selenocysteine zwitterion <-> H(+) + O-acetyl-L-serine zwitterion + hydrogen selenide  (intracellular)
   Genes: MetaCyc_GJEN_1198_MONOMER or MetaCyc_GJEN_1675_MONOMER

4. phenyl acetate acetylhydrolase (MNXR35585_i), EC 3.1.1.2
   H2O + phenyl acetate <-> H(+) + acetate + phenol  (intracellular)
   Genes: MetaCyc_GJEN_1557_MONOMER

5. MNXR20227_i, EC 3.1.2.16
   6 H2O + a [citrate-lyase] (acetyl form) <-> 6 acetate + a [citrate-lyase] (thiol form)  (intracellular)

6. MNXR19391_i, EC 2.3.1.49
   S-acetylphosphopantotheine(2-) + a [citrate-lyase] (thiol form) <-> D-pantetheine 4'-phosphate + a [citrate-lyase] (acetyl form)  (intracellular)

7. MNXR20228_i, EC 4.1.3.34
   oxaloacetate + a [citrate-lyase] (acetyl form) <-> a [citrate-lyase] (citryl form)  (intracellular)
   Genes: MetaCyc_GJEN_911_MONOMER or MetaCyc_GJEN_912_MONOMER or MetaCyc_GJEN_913_MONOMER

8. MNXR20229_i, EC 2.8.3.10
   citrate + a [citrate-lyase] (acetyl form) <-> a [citrate-lyase] (citryl form) + acetate  (intracellular)
   Genes: MetaCyc_GJEN_911_MONOMER or MetaCyc_GJEN_912_MONOMER or MetaCyc_GJEN_913_MONOMER

9. MNXR20754_i, EC 4.99.1.2
   H(+) + phenylmercury acetate <-> Hg(2+) + benzene + acetate  (intracellular)

10. MNXR20224_i, EC 6.2.1.22
   acetate + ATP + a [citrate-lyase] (thiol form) <-> diphosphate(3-) + AMP + a [citrate-lyase] (acetyl form)  (intracellular)
   Genes: MetaCyc_GJEN_910_MONOMER

11. MNXR21397_i, EC 6.3.1.-
   H(+) + diphosphate(3-) + N-acetylmuramoyl-L-alanyl-D-isoglutaminyl-N-(β-D-asparaginyl)-L-lysyl-D-alanyl-D-alanine-diphosphoundecaprenyl-N-acetylglucosamine + AMP <-> N-acetylmuramoyl-L-alanyl-D-isoglutaminyl-N-(β-D-asparatyl)-L-lysyl-D-alanyl-D-alanine-diphosphoundecaprenyl-N-acetylglucosamine + NH4(+) + ATP  (intracellular)
   Genes: MetaCyc_GJEN_150_MONOMER or MetaCyc_GJEN_1777_MONOMER

12. MNXR21401_i, EC 6.3.1.12
   H(+) + N-acetylmuramoyl-L-alanyl-D-isoglutaminyl-N-(β-D-asparatyl)-L-lysyl-D-alanyl-D-alanine-diphosphoundecaprenyl-N-acetylglucosamine + ADP + phosphate <-> ATP + undecaprenyldiphospho-N-acetyl-(N-acetylglucosaminyl)muramoyl-L-alanyl-D-isoglutaminyl-L-lysyl-D-alanyl-D-alanine + D-aspartate(1-)  (intracellular)
   Genes: MetaCyc_GJEN_151_MONOMER

13. MNXR21403_i, EC 6.3.1.12
   H(+) + N-acetylmuramoyl-L-alanyl-D-isoglutaminyl-N-(β-D-asparatyl)-L-lysyl-D-alanine-diphosphoundecaprenyl-N-acetylglucosamine + ADP + phosphate <-> N-acetylmuramoyl-L-alanyl-D-isoglutaminyl-L-lysyl-D-alanyl-diphosphoundecaprenyl-N-acetylglucosamine + ATP + D-aspartate(1-)  (intracellular)

14. MNXR21404_i
   H(+) + N-acetylmuramoyl-L-alanyl-D-glutamyl-L-lysyl-D-alanine-diphosphoundecaprenyl-N-acetylglucosamine + NH4(+) <-> H(+) + N-acetylmuramoyl-L-alanyl-D-isoglutaminyl-L-lysyl-D-alanyl-diphosphoundecaprenyl-N-acetylglucosamine + H2O  (intracellular)

15. MNXR21398_i
   H(+) + H2O + undecaprenyldiphospho-N-acetyl-(N-acetylglucosaminyl)muramoyl-L-alanyl-D-isoglutaminyl-L-lysyl-D-alanyl-D-alanine <-> H(+) + undecaprenyldiphosphonato-N-acetyl-(N-acetylglucosaminyl)muramoyl-L-alanyl-gamma-D-glutamyl-L-lysyl-D-alanyl-D-alanine + NH4(+)  (intracellular)

16. Cystathionine L-homocysteine-lyase (deaminating) (MNXR14767_i), EC 4.4.1.8
   H2O + cystathionine <-> homocysteine zwitterion + NH4(+) + pyruvate  (intracellular)
   Genes: lhv_0788 or lhv_1904

17. MNXR2930_i, EC 2.1.1.10
   H(+) + 2 L-methionine zwitterion <-> S-methyl-L-methionine zwitterion + homocysteine zwitterion  (intracellular)
   Genes: MetaCyc_GJEN_1067_MONOMER

18. R07641 (MNXR1067_i), EC 6.3.4.16, 6.3.5.5
   2 H(+) + carbamoyl phosphate(2-) + 2 ADP + phosphate <-> NH4(+) + 2 ATP + bicarbonate  (intracellular)
   Genes: MetaCyc_GJEN_1131_MONOMER or MetaCyc_GJEN_1132_MONOMER or MetaCyc_GJEN_1300_MONOMER or MetaCyc_GJEN_1301_MONOMER or MetaCyc_GJEN_1731_MONOMER

19. biotin-carboxyl-carrier-protein:carbon-dioxide ligase (ADP-forming) (MNXR48675_i), EC 6.3.4.14
   ATP + bicarbonate + Holo-[carboxylase] <-> Carboxybiotin-carboxyl-carrier protein + ADP + phosphate  (intracellular)
   Genes: lhv_1925 or lhv_1923 or lhv_1924 or lhv_1927

20. Acetyl-CoA:carbon-dioxide ligase (ADP-forming) (MNXR48676_i), EC 6.4.1.2
   acetyl-CoA(4-) + Carboxybiotin-carboxyl-carrier protein <-> malonyl-CoA(5-) + Holo-[carboxylase]  (intracellular)
   Genes: lhv_1923 or lhv_1924 or lhv_1925 or lhv_1927

21. MNXR20175_i, EC 6.3.4.14
   H(+) + a carboxylated-biotinylated [BCCP dimer] + ADP + phosphate <-> ATP + bicarbonate + a biotinylated [BCCP dimer]  (intracellular)
   Genes: MetaCyc_GJEN_1694_MONOMER

22. MNXR61852_i, EC 6.4.1.2
   H(+) + ADP + phosphate + malonyl-CoA <-> acetyl-CoA(4-) + ATP + bicarbonate  (intracellular)
   Genes: MetaCyc_GJEN_1692_MONOMER or MetaCyc_GJEN_1693_MONOMER

23. MNXR6776_i, EC 4.1.1.31
   oxaloacetate + phosphate <-> bicarbonate + phosphoenolpyruvate  (intracellular)
   Genes: MetaCyc_GJEN_1080_MONOMER

24. MNXR62608_i, EC 4.1.1.32
   CO(2) + phosphoenolpyruvate + IDP <-> ITP(3-) + oxaloacetate  (intracellular)
   Genes: MetaCyc_GJEN_1080_MONOMER

25. MNXR37180_i, EC 2.3.1.79
   CoA + 1-O-acetylmaltose <-> acetyl-CoA(4-) + beta-maltose  (intracellular)
   Genes: MetaCyc_GJEN_470_MONOMER

26. MNXR37183_i, EC 2.4.1.8
   beta-D-glucose + beta-D-glucose 1-phosphate(2-) <-> beta-maltose + phosphate  (intracellular)
   Genes: MetaCyc_GJEN_1752_MONOMER

27. MNXR39730_i, EC 2.4.1.25
   beta-D-glucose + alpha-maltotetraose <-> alpha-maltotriose + beta-maltose  (intracellular)

28. MNXR39720_i, EC 3.2.1.20
   H2O + alpha-maltotriose <-> beta-maltose + alpha-D-glucose  (intracellular)
   Genes: MetaCyc_GJEN_138_MONOMER

29. MNXR63885_i, EC 2.4.1.1
   phosphate + alpha-D-glucose <-> alpha-D-glucose 1-phosphate(2-) + alpha-D-glucose  (intracellular)
   Genes: MetaCyc_GJEN_677_MONOMER or MetaCyc_GJEN_1024_MONOMER

30. MNXR62020_i, EC 3.2.1.20
   H2O + alpha-D-glucose <-> alpha-D-glucose + alpha-D-glucose  (intracellular)
   Genes: MetaCyc_GJEN_138_MONOMER

31. MNXR14493_i, EC 3.2.1.107, 3.2.1.20, 3.2.1.22, 3.2.1.48, 3.2.1.84
   H2O + alpha-maltose <-> 2 alpha-D-glucose  (intracellular)
   Genes: MetaCyc_GJEN_138_MONOMER

32. D-Glucose-1-phosphate phosphohydrolase (MNXR33042_i), EC 3.1.3.10
   H2O + alpha-D-glucose 1-phosphate(2-) <-> D-glucopyranose + phosphate  (intracellular)

33. MNXR37313_i
   beta-D-glucose 1-phosphate(2-) <-> alpha-D-glucose 1-phosphate(2-)  (intracellular)

34. 1,4-alpha-D-Glucan:orthophosphate alpha-D-glucosyltransferase (MNXR59286_i), EC 2.4.1.1
   linear maltodextrin + phosphate <-> linear maltodextrin + alpha-D-glucose 1-phosphate(2-)  (intracellular)
   Genes: MetaCyc_GJEN_677_MONOMER or MetaCyc_GJEN_1024_MONOMER

35. MNXR37145_i, EC 2.4.1.1
   alpha-maltotetraose + alpha-D-glucose 1-phosphate(2-) <-> glycogen + phosphate  (intracellular)
   Genes: MetaCyc_GJEN_677_MONOMER or MetaCyc_GJEN_1024_MONOMER

36. MNXR61973_i, EC 2.4.1.1
   limit dextrin + alpha-D-glucose 1-phosphate(2-) <-> glycogen + phosphate  (intracellular)
   Genes: MetaCyc_GJEN_677_MONOMER or MetaCyc_GJEN_1024_MONOMER

37. MNXR39737_i, EC 2.4.1.1
   alpha-maltotriose + alpha-D-glucose 1-phosphate(2-) <-> alpha-maltotetraose + phosphate  (intracellular)
   Genes: MetaCyc_GJEN_677_MONOMER or MetaCyc_GJEN_1024_MONOMER

38. MNXR63884_i, EC 3.2.1.33
   H2O + limit dextrin <-> alpha-maltotetraose + a debranched limit dextrin  (intracellular)

39. MNXR19762_i, EC 3.2.1.33
   beta-D-glucose + a debranched limit dextrin <-> a limit dextrin with short branches + H2O  (intracellular)

40. MNXR63669_i, EC 2.4.1.25
   limit dextrin <-> a limit dextrin with short branches  (intracellular)

41. MNXR37839_i, EC 2.4.1.1
   alpha-D-glucose 1-phosphate(2-) <-> a debranched limit dextrin + phosphate  (intracellular)
   Genes: MetaCyc_GJEN_677_MONOMER or MetaCyc_GJEN_1024_MONOMER

42. MNXR37560_i, EC 2.4.1.1
   a linear malto-oligosaccharide + phosphate <-> a linear malto-oligosaccharide + alpha-D-glucose 1-phosphate(2-)  (intracellular)
   Genes: MetaCyc_GJEN_677_MONOMER or MetaCyc_GJEN_1024_MONOMER

43. MNXR37629_i, EC 2.4.1.1
   a long-linear glucan + phosphate <-> a long-linear glucan + alpha-D-glucose 1-phosphate(2-)  (intracellular)
   Genes: MetaCyc_GJEN_677_MONOMER or MetaCyc_GJEN_1024_MONOMER

44. MNXR63875_i, EC 6.4.1.2
   a biotinylated [BCCP dimer] + malonyl-CoA <-> a carboxylated-biotinylated [BCCP dimer] + acetyl-CoA(4-)  (intracellular)
   Genes: MetaCyc_GJEN_1692_MONOMER or MetaCyc_GJEN_1693_MONOMER

45. MNXR22522_i
   2 H2O + acetyl-CoA(4-) <-> 5 H(+) + CoA + glyoxylate  (intracellular)

46. MNXR62931_i, EC 1.4.3.19
   H(+) + 2-iminoacetate + H2O <-> NH4(+) + glyoxylate  (intracellular)

47. MNXR57681_i, EC 3.5.1.-, 3.5.1.19
   pyrazinecarboxamide + H2O <-> pyrazine-2-carboxylate + NH4(+)  (intracellular)
   Genes: MetaCyc_GJEN_862_MONOMER

48. MNXR20390_i, EC 2.1.2.10
   a [glycine-cleavage complex H protein] N6-aminomethyldihydrolipoyl-L-lysine + (6S)-5,6,7,8-tetrahydrofolate <-> a [glycine-cleavage complex H protein] N6-dihydrolipoyl-L-lysine + NH4(+) + (6R)-5,10-methylenetetrahydrofolate  (intracellular)

49. MNXR23378_i, EC 1.8.1.4
   H(+) + NADH(2-) + a [glycine-cleavage complex H protein] N6-lipoyl-L-lysine <-> a [glycine-cleavage complex H protein] N6-dihydrolipoyl-L-lysine + NAD(+)  (intracellular)

50. MNXR61938_i, EC 6.5.1.2
   DNA + NAD(+) + (deoxynucleotides)(m) <-> AMP + beta-nicotinamide D-ribonucleotide + (deoxynucleotides)(m)  (intracellular)
   Genes: MetaCyc_GJEN_528_MONOMER

51. MNXR61937_i, EC 6.5.1.1
   diphosphate(3-) + AMP + deoxyribonucleotide <-> deoxyribonucleotide + ATP + (deoxynucleotides)(m)  (intracellular)
   Genes: MetaCyc_GJEN_528_MONOMER

52. MNXR24110_i, EC 1.8.1.4
   H(+) + NADH(2-) + a [pyruvate dehydrogenase E2 protein] N6-lipoyl-L-lysine <-> a [pyruvate dehydrogenase E2 protein] N6-dihydrolipoyl-L-lysine + NAD(+)  (intracellular)

53. MNXR24111_i, EC 2.3.1.12
   CoA + a [pyruvate dehydrogenase E2 protein] N6-S-acetyldihydrolipoyl-L-lysine <-> a [pyruvate dehydrogenase E2 protein] N6-dihydrolipoyl-L-lysine + acetyl-CoA(4-)  (intracellular)

54. pyruvate:NAD+ 2-oxidoreductase (CoA-acetylating) (MNXR4132_i), EC 1.2.1.-, 1.2.1.51, 1.2.4.1, 1.8.1.4, 2.3.1.12
   CoA + pyruvate + NAD(+) <-> NADH(2-) + CO(2) + acetyl-CoA(4-)  (intracellular)
   Genes: MetaCyc_GJEN_1722_MONOMER

55. Acyl-CoA:beta-D-galactoside 6-acetyltransferase (MNXR35737_i), EC 2.3.1.18
   CoA + 6-O-acetyl-beta-D-galactoside <-> acetyl-CoA(4-) + a beta-D-galactoside  (intracellular)
   Genes: MetaCyc_GJEN_1005_MONOMER

56. MNXR61984_i, EC 2.3.3.10
   H2O + acetyl-CoA(4-) + acetoacetyl-CoA <-> H(+) + CoA + (3S)-3-hydroxy-3-methylglutaryl-CoA(5-)  (intracellular)
   Genes: MetaCyc_GJEN_624_MONOMER

57. MNXR62028_i, EC 2.3.1.9
   CoA + 2-methylacetoacetyl-CoA(4-) <-> acetyl-CoA(4-) + propanoyl-CoA  (intracellular)
   Genes: MetaCyc_GJEN_622_MONOMER

58. MNXR62625_i, EC 2.3.1.9
   CoA + β-ketovaleryl-CoA <-> acetyl-CoA(4-) + propanoyl-CoA  (intracellular)
   Genes: MetaCyc_GJEN_622_MONOMER

59. MNXR61851_i, EC 2.3.1.9
   CoA + acetoacetyl-CoA <-> 2 acetyl-CoA(4-)  (intracellular)
   Genes: MetaCyc_GJEN_622_MONOMER

60. acetyl-CoA:acetoin O-acetyltransferase (MNXR9077_i), EC 2.3.1.190
   H(+) + NADH(2-) + acetyl-CoA(4-) + acetaldehyde <-> CoA + acetoin + NAD(+)  (intracellular)

61. MNXR26379_i, EC 1.17.1.4
   2 H(+) + NADH(2-) + urate <-> 9H-xanthine + H2O + NAD(+)  (intracellular)

62. MNXR23934_i, EC 1.3.1.9
   H(+) + NADH(2-) + a trans-octadec-2-enoyl-[acp] <-> a stearoyl-[acp] + NAD(+)  (intracellular)

63. MNXR63775_i, EC 3.1.2.14
   H2O + a stearoyl-[acp] <-> H(+) + stearate + holo-[acyl-carrier protein]  (intracellular)

64. MNXR36854_i, EC 3.1.2.14
   H2O + an oleoyl-[acp] <-> oleate + holo-[acyl-carrier protein]  (intracellular)

65. acyl-ACP:sn-glycerol-3-phosphate 1-O-acyltransferase (MNXR61130_i), EC 2.3.1.15
   sn-glycerol 3-phosphate(2-) + acyl-[acyl-carrier protein] <-> 1-acyl-sn-glycerol 3-phosphate + holo-[acyl-carrier protein]  (intracellular)
   Genes: MetaCyc_GJEN_1255_MONOMER

66. MNXR36837_i, EC 2.3.1.41
   CO(2) + a 3-oxoacyl-[acp] + holo-[acyl-carrier protein] <-> a 2,3,4-saturated fatty acyl-[acp] + a malonyl-[acp]  (intracellular)
   Genes: MetaCyc_GJEN_1701_MONOMER

67. MNXR20330_i, EC 1.3.1.9
   H(+) + NADH(2-) + a trans-2-enoyl-[acyl-carrier protein] <-> a 2,3,4-saturated fatty acyl-[acp] + NAD(+)  (intracellular)

68. MNXR20331_i, EC 1.3.1.10
   H(+) + a trans-2-enoyl-[acyl-carrier protein] + NADPH <-> NADP(+) + a 2,3,4-saturated fatty acyl-[acp]  (intracellular)

69. Hg:NADP+ oxidoreductase (MNXR7463_i), EC 1.16.1.1
   H(+) + mercury(0) + NADP(+) <-> Hg(2+) + NADPH  (intracellular)
   Genes: MetaCyc_GJEN_1722_MONOMER

70. MNXR5632_i, EC 1.1.1.-, 1.1.1.42
   H(+) + oxalatosuccinate(3-) + NADPH <-> D-threo-isocitrate(3-) + NADP(+)  (intracellular)

71. MNXR3069_i, EC 1.1.1.42
   D-threo-isocitrate(3-) + NADP(+) <-> CO(2) + 2-oxoglutarate + NADPH  (intracellular)

72. MNXR61606_i, EC 2.6.1.57
   2-oxoglutarate + aromatic amino acid <-> L-glutamate + an aromatic oxo-acid  (intracellular)
   Genes: MetaCyc_GJEN_930_MONOMER

73. MNXR37110_i, EC 6.3.2.17
   ATP + an N10-formyl-tetrahydrofolate + L-glutamate <-> ADP + an N10-formyl-tetrahydrofolate + phosphate  (intracellular)
   Genes: MetaCyc_GJEN_787_MONOMER or MetaCyc_GJEN_1089_MONOMER

74. MNXR22734_i, EC 6.3.4.3
   ADP + an N10-formyl-tetrahydrofolate + phosphate <-> a tetrahydrofolate-glutamate + ATP + formate  (intracellular)
   Genes: MetaCyc_GJEN_1135_MONOMER or MetaCyc_GJEN_1368_MONOMER

75. R09094 (MNXR55423_i)
   H(+) + formate <-> CO(2) + H2  (intracellular)

76. MNXR47463_i, EC 2.3.1.41
   CO(2) + an acetoacetyl-[acp] + holo-[acyl-carrier protein] <-> acetyl-[acyl-carrier protein] + a malonyl-[acp]  (intracellular)
   Genes: MetaCyc_GJEN_1701_MONOMER

77. MNXR24531_i, EC 2.3.1.41
   CoA + CO(2) + a 3-oxo-behenoyl-[acp] <-> icosanoyl-CoA(4-) + a malonyl-[acp]  (intracellular)
   Genes: MetaCyc_GJEN_1697_MONOMER or MetaCyc_GJEN_1701_MONOMER

78. MNXR61508_i, EC 2.3.1.41
   CO(2) + a 3-oxoacyl-[acp] + holo-[acyl-carrier protein] <-> a malonyl-[acp] + acyl-[acyl-carrier protein]  (intracellular)
   Genes: MetaCyc_GJEN_1697_MONOMER

79. MNXR64038_i, EC 2.3.1.41
   a cis-docos-3-enoyl-[acp] + a malonyl-[acp] <-> a cis-delta5-3-oxo-C24:1-[acp] + CO(2) + holo-[acyl-carrier protein]  (intracellular)

80. MNXR64080_i, EC 1.1.1.100
   H(+) + a cis-delta5-3-oxo-C24:1-[acp] + NADPH <-> a cis-delta5-3-hydroxyC24:1-[acp] + NADP(+)  (intracellular)

81. reduced-riboflavin:NADP+ oxidoreductase (MNXR2261_i), EC 1.5.1.30, 1.5.1.41
   2 H(+) + riboflavin + NADPH <-> H(+) + reduced riboflavin + NADP(+)  (intracellular)
   Genes: MetaCyc_GJEN_1104_MONOMER

82. MNXR3146_i, EC 1.1.1.86
   H(+) + (S)-2-hydroxy-2-ethyl-3-oxobutanoate + NADPH <-> (2R,3R)-2,3-dihydroxy-3-methylpentanoate + NADP(+)  (intracellular)

83. RXN-14014
   (4S)-4-hydroxy-2,3,4,5-tetrahydro-(2S)-dipicolinate + NADPH + H(+) <-> (S)-2,3,4,5-tetrahydrodipicolinate(2-) + NADP(+) + H2O  (intracellular)
   Genes: MetaCyc_GJEN_848_MONOMER

84. MNXR64075_i, EC 1.1.1.100
   H(+) + a cis,cis-delta11,23-3-oxo-C42:2-[acp] + NADPH <-> a cis,cis-delta11,23-3-hydroxyC42:2-[acp] + NADP(+)  (intracellular)
   Genes: MetaCyc_GJEN_664_MONOMER

85. MNXR23874_i, EC 1.1.1.100
   H(+) + NADPH + a 3-oxo-dodecanoyl-[acp] <-> a (R)-3-hydroxydodecanoyl-[acp] + NADP(+)  (intracellular)
   Genes: MetaCyc_GJEN_664_MONOMER

86. MNXR64058_i, EC 1.1.1.100
   H(+) + a cis,cis-delta5,17-3-oxo-C36:2-[acp] + NADPH <-> a cis,cis-delta5,17-3-hydroxyC36:2[acp] + NADP(+)  (intracellular)
   Genes: MetaCyc_GJEN_664_MONOMER

87. MNXR64025_i, EC 1.1.1.100
   H(+) + a cis,cis-delta17,35-3-oxo-C54:2-[acp] + NADPH <-> a cis,cis-delta17,35-3-hydroxyC54:2-[acp] + NADP(+)  (intracellular)
   Genes: MetaCyc_GJEN_664_MONOMER

88. MNXR23871_i, EC 1.1.1.100
   H(+) + NADPH + a 3-oxo-decanoyl-[acp] <-> NADP(+) + an (R)-3-hydroxydecanoyl-[acp]  (intracellular)
   Genes: MetaCyc_GJEN_664_MONOMER

89. MNXR20342_i, EC 4.2.1.59
   H2O + a trans-Δ2-decenoyl-[acp] <-> an (R)-3-hydroxydecanoyl-[acp]  (intracellular)

90. MNXR64037_i, EC 1.1.1.100
   H(+) + a cis,cis-delta9,21-3-oxo-C40:2-[acp] + NADPH <-> a cis,cis-delta9,21-3-hydroxyC40:2-[acp] + NADP(+)  (intracellular)
   Genes: MetaCyc_GJEN_664_MONOMER

91. MNXR23868_i, EC 1.1.1.100
   H(+) + NADPH + a 3-oxo-octanoyl-[acp] <-> a (R)-3-hydroxyoctanoyl-[acp] + NADP(+)  (intracellular)
   Genes: MetaCyc_GJEN_664_MONOMER

92. MNXR24442_i, EC 1.1.1.100
   NADPH + a 3-oxo-behenoyl-[acp] <-> NADP(+) + a (R)-3-hydroxybehenoyl-[acp]  (intracellular)
   Genes: MetaCyc_GJEN_664_MONOMER

93. MNXR64011_i, EC 1.1.1.100
   H(+) + a cis,cis-delta13,31-3-oxo-C50:2-[acp] + NADPH <-> a cis,cis-delta13,31-3-hydroxy C50:2-[acp] + NADP(+)  (intracellular)
   Genes: MetaCyc_GJEN_664_MONOMER

94. MNXR24130_i, EC 1.1.1.100
   H(+) + a 3-oxo-cis-Δ5-dodecenoyl-[acp] + NADPH <-> a 3R-hydroxy cis Δ5-dodecenoyl-[acp] + NADP(+)  (intracellular)
   Genes: MetaCyc_GJEN_664_MONOMER

95. MNXR24131_i, EC 4.2.1.59
   a trans-Δ3-cis-Δ5-dodecenoyl-[acp] + H2O <-> a 3R-hydroxy cis Δ5-dodecenoyl-[acp]  (intracellular)

96. MNXR23878_i, EC 1.1.1.100
   H(+) + NADPH + a 3-oxo-myristoyl-[acp] <-> NADP(+) + an (3R)-3-hydroxymyristoyl-[acp]  (intracellular)
   Genes: MetaCyc_GJEN_664_MONOMER

97. MNXR64052_i, EC 1.1.1.100
   H(+) + a cis-delta7-3-oxo-C26:1-[acp] + NADPH <-> a cis-delta7-3-hydroxyC26:1-[acp] + NADP(+)  (intracellular)
   Genes: MetaCyc_GJEN_664_MONOMER

98. MNXR64073_i, EC 1.1.1.100
   H(+) + a cis,cis-delta9,27-3-oxo-C46:2-[acp] + NADPH <-> a cis,cis-delta9,27-3-hydroxyC46:2-[acp] + NADP(+)  (intracellular)
   Genes: MetaCyc_GJEN_664_MONOMER

99. MNXR64065_i, EC 1.1.1.100
   H(+) + a cis,cis-delta15,27-3-oxo-C46:2-[acp] + NADPH <-> a cis,cis-delta15,27-3-hydroxyC46:2-[acp] + NADP(+)  (intracellular)
   Genes: MetaCyc_GJEN_664_MONOMER

100. MNXR64059_i, EC 1.1.1.100
   H(+) + a cis,cis-delta19,37-3-oxo-C56:2-[acp] + NADPH <-> a cis,cis-delta19,37-3-hydroxy-C56:2-[acp] + NADP(+)  (intracellular)
   Genes: MetaCyc_GJEN_664_MONOMER

101. MNXR64051_i, EC 1.1.1.100
   H(+) + a cis-delta15-3-oxo-C34:1-[acp] + NADPH <-> a cis-delta15-3-hydroxyC34:1-[acp] + NADP(+)  (intracellular)
   Genes: MetaCyc_GJEN_664_MONOMER

102. MNXR64039_i, EC 1.1.1.100
   H(+) + a cis-delta13-3-oxo-C32:1-[acp] + NADPH <-> a cis-delta13-3-hydroxyC32:1-[acp] + NADP(+)  (intracellular)
   Genes: MetaCyc_GJEN_664_MONOMER

103. MNXR23888_i, EC 1.1.1.100
   H(+) + a 3-oxo-petroslinoyl-[acp] + NADPH <-> a (R)-3-hydroxypetroselinoyl-[acp] + NADP(+)  (intracellular)
   Genes: MetaCyc_GJEN_664_MONOMER

104. MNXR21506_i, EC 1.1.1.100
   H(+) + a 3-oxo-glutaryl-[acp] methyl ester + NADPH <-> a 3R-hydroxyglutaryl-[acp] methyl ester + NADP(+)  (intracellular)
   Genes: MetaCyc_GJEN_664_MONOMER

105. MNXR64079_i, EC 1.1.1.100
   H(+) + a cis,cis-delta17,29-3-oxo-C48:2-[acp] + NADPH <-> a cis,cis-delta17,29-3-hydroxyC48:2-[acp] + NADP(+)  (intracellular)
   Genes: MetaCyc_GJEN_664_MONOMER

106. MNXR64035_i, EC 1.1.1.100
   H(+) + a cis-delta9-3-oxo-C28:1-[acp] + NADPH <-> a cis-delta9-3-hydroxyC28:1-[acp] + NADP(+)  (intracellular)
   Genes: MetaCyc_GJEN_664_MONOMER

107. MNXR64021_i, EC 1.1.1.100
   H(+) + a cis-delta11-3-oxo-C30:1-[acp] + NADPH <-> a cis-delta11-3-hydroxyC30:1-[acp] + NADP(+)  (intracellular)
   Genes: MetaCyc_GJEN_664_MONOMER

108. MNXR23882_i, EC 1.1.1.100
   H(+) + NADPH + a 3-oxo-palmitoyl-[acp] <-> an (R)-3-hydroxypalmitoyl-[acp] + NADP(+)  (intracellular)
   Genes: MetaCyc_GJEN_664_MONOMER

109. MNXR64043_i, EC 1.1.1.100
   H(+) + a cis-delta21-3-oxo-C40:1-[acp] + NADPH <-> a cis-delta21-3-hydroxyC40:1-[acp] + NADP(+)  (intracellular)
   Genes: MetaCyc_GJEN_664_MONOMER

110. MNXR64012_i, EC 1.1.1.100
   H(+) + a cis-delta19-3-oxo-C38:1-[acp] + NADPH <-> a cis-delta19-3-hydroxyC38:1-[acp] + NADP(+)  (intracellular)
   Genes: MetaCyc_GJEN_664_MONOMER

111. MNXR64031_i, EC 1.1.1.100
   H(+) + a cis,cis-delta13,25-3-oxo-C44:2-[acp] + NADPH <-> a cis,cis-delta13,25-3-hydroxyC44:2-[acp] + NADP(+)  (intracellular)
   Genes: MetaCyc_GJEN_664_MONOMER

112. MNXR23892_i, EC 1.1.1.100
   H(+) + a 3-oxo-cis-vaccenoyl-[acp] + NADPH <-> a (R)-3-hydroxy-cis-vaccenoyl-[acp] + NADP(+)  (intracellular)
   Genes: MetaCyc_GJEN_664_MONOMER

113. MNXR23893_i, EC 4.2.1.59
   a (R)-3-hydroxy-cis-vaccenoyl-[acp] <-> a cis-vaccen-2-enoyl-[acp] + H2O  (intracellular)

114. MNXR23894_i
   H(+) + a cis-vaccen-2-enoyl-[acp] + NADPH <-> a cis-vaccenoyl-[acp] + NADP(+)  (intracellular)

115. MNXR37890_i, EC 3.1.2.14
   H(+) + cis-vaccenate + holo-[acyl-carrier protein] <-> a cis-vaccenoyl-[acp] + H2O  (intracellular)

116. MNXR20965_i, EC 1.1.1.100
   H(+) + a 3-oxo-cis-Δ7-tetradecenoyl-[acp] + NADPH <-> a 3R-hydroxy cis Δ7-tetradecenoyl-[acp] + NADP(+)  (intracellular)
   Genes: MetaCyc_GJEN_664_MONOMER

117. MNXR20966_i, EC 4.2.1.59
   a 3R-hydroxy cis Δ7-tetradecenoyl-[acp] <-> a trans-Δ3-cis-Δ7-tetradecenoyl-[acp] + H2O  (intracellular)

118. MNXR20967_i, EC 1.3.1.10
   H(+) + a trans-Δ3-cis-Δ7-tetradecenoyl-[acp] + NADPH <-> a cis-Δ7-tetradecenoyl-[acp] + NADP(+)  (intracellular)

119. MNXR37316_i, EC 2.3.1.41
   a 3-oxo-cis-Δ9-hexadecenoyl-[acp] + CO(2) + holo-[acyl-carrier protein] <-> a cis-Δ7-tetradecenoyl-[acp] + a malonyl-[acp]  (intracellular)

120. MNXR64047_i, EC 2.3.1.41
   a cis-delta13-C32:1-[acp] + a malonyl-[acp] <-> a cis-delta15-3-oxo-C34:1-[acp] + CO(2) + holo-[acyl-carrier protein]  (intracellular)

121. MNXR64034_i, EC 2.3.1.41
   a cis-delta11-C30:1-[acp] + a malonyl-[acp] <-> a cis-delta13-3-oxo-C32:1-[acp] + CO(2) + holo-[acyl-carrier protein]  (intracellular)

122. MNXR37885_i, EC 2.3.1.41
   CO(2) + a 3-oxo-palmitoyl-[acp] + holo-[acyl-carrier protein] <-> a myristoyl-[acp] + a malonyl-[acp]  (intracellular)

123. MNXR63797_i, EC 2.3.1.41
   H(+) + a myristoyl-[acp] + malonyl-CoA <-> CoA + CO(2) + a 3-oxo-palmitoyl-[acp]  (intracellular)
   Genes: MetaCyc_GJEN_1697_MONOMER

124. MNXR63793_i, EC 2.3.1.41
   H(+) + a hexanoyl-[acp] + malonyl-CoA <-> CoA + CO(2) + a 3-oxo-octanoyl-[acp]  (intracellular)
   Genes: MetaCyc_GJEN_1697_MONOMER

125. MNXR37881_i, EC 2.3.1.41
   CO(2) + a 3-oxo-octanoyl-[acp] + holo-[acyl-carrier protein] <-> a malonyl-[acp] + a hexanoyl-[acp]  (intracellular)

126. MNXR64045_i, EC 2.3.1.41
   a cis-delta5-C24:1-[acp] + a malonyl-[acp] <-> a cis-delta7-3-oxo-C26:1-[acp] + CO(2) + holo-[acyl-carrier protein]  (intracellular)

127. MNXR64020_i, EC 2.3.1.41
   a cis-delta11-3-oxo-C30:1-[acp] + CO(2) + holo-[acyl-carrier protein] <-> a cis-delta9-C28:1-[acp] + a malonyl-[acp]  (intracellular)

128. MNXR64009_i, EC 2.3.1.41
   a cis-delta17-C36:1-[acp] + a malonyl-[acp] <-> a cis-delta19-3-oxo-C38:1-[acp] + CO(2) + holo-[acyl-carrier protein]  (intracellular)

129. MNXR37315_i, EC 2.3.1.41
   a 3-oxo-cis-Δ7-tetradecenoyl-[acp] + CO(2) + holo-[acyl-carrier protein] <-> a cis-Δ5-dodecenoyl-[acp] + a malonyl-[acp]  (intracellular)
   Genes: MetaCyc_GJEN_1697_MONOMER

130. MNXR24132_i, EC 1.3.1.10
   H(+) + a trans-Δ3-cis-Δ5-dodecenoyl-[acp] + NADPH <-> a cis-Δ5-dodecenoyl-[acp] + NADP(+)  (intracellular)

131. MNXR64091_i, EC 1.1.1.100
   H(+) + a cis,cis-delta19,31-3-oxo-C50:2-[acp] + NADPH <-> a cis,cis-delta19,31-3-hydroxyC50:2-[acp] + NADP(+)  (intracellular)
   Genes: MetaCyc_GJEN_664_MONOMER

132. MNXR64085_i, EC 1.1.1.100
   H(+) + a cis,cis-delta11,29-3-oxo-C48:2-[acp] + NADPH <-> a cis,cis-delta11,29-3-hydroxy C48:2-[acp] + NADP(+)  (intracellular)
   Genes: MetaCyc_GJEN_664_MONOMER

133. MNXR64074_i, EC 1.1.1.100
   H(+) + a cis,cis-delta21,39-3-oxo-C58:2-[acp] + NADPH <-> a cis,cis-delta21,39-3-hydroxyC58:2-[acp] + NADP(+)  (intracellular)
   Genes: MetaCyc_GJEN_664_MONOMER

134. MNXR20971_i, EC 1.3.1.10
   H(+) + a trans-Δ3-cis-Δ9-hexadecenoyl-[acp] + NADPH <-> NADP(+) + a palmitoleoyl-[acp]  (intracellular)

135. MNXR37888_i, EC 3.1.2.14
   H2O + a palmitoleoyl-[acp] <-> H(+) + holo-[acyl-carrier protein] + palmitoleate  (intracellular)

136. MNXR64084_i, EC 2.3.1.41
   a cis-delta15-C34:1-[acp] + a malonyl-[acp] <-> a cis-delta17-3-oxo-C36:1-[acp] + CO(2) + holo-[acyl-carrier protein]  (intracellular)

137. MNXR64086_i, EC 1.1.1.100
   H(+) + a cis-delta17-3-oxo-C36:1-[acp] + NADPH <-> a cis-delta17-3-hydroxyC36:1-[acp] + NADP(+)  (intracellular)

138. MNXR64040_i, EC 1.1.1.100
   H(+) + a cis,cis-delta7,19-3-oxo-C38:2-[acp] + NADPH <-> a cis,cis-delta7,19-3-hydroxyC38:2-[acp] + NADP(+)  (intracellular)
   Genes: MetaCyc_GJEN_664_MONOMER

139. MNXR21510_i, EC 1.1.1.100
   H(+) + a 3-oxo-pimelyl-[acp] methyl ester + NADPH <-> a 3R-hydroxypimelyl-[acp] methyl ester + NADP(+)  (intracellular)
   Genes: MetaCyc_GJEN_664_MONOMER

140. MNXR19616_i, EC 1.1.1.100
   H(+) + NADPH + a 3-oxoacyl-[acp] <-> NADP(+) + a (3R)-3-hydroxyacyl-[acyl-carrier protein]  (intracellular)
   Genes: MetaCyc_GJEN_664_MONOMER

141. MNXR19611_i, EC 4.2.1.59
   H2O + a trans-2-enoyl-[acyl-carrier protein] <-> a (3R)-3-hydroxyacyl-[acyl-carrier protein]  (intracellular)

142. MNXR64024_i, EC 1.1.1.100
   H(+) + a cis,cis-delta5,23-3-oxo-C42:2-[acp] + NADPH <-> a cis,cis-delta5,23-3-hydroxyC42:2-[acp] + NADP(+)  (intracellular)
   Genes: MetaCyc_GJEN_664_MONOMER

143. MNXR64017_i, EC 1.1.1.100
   H(+) + a cis,cis-delta15,33-3-oxo-C52:2-[acp] + NADPH <-> a cis,cis-delta15,33-3-hydroxy C52:2-[acp] + NADP(+)  (intracellular)
   Genes: MetaCyc_GJEN_664_MONOMER

144. MNXR23932_i, EC 1.1.1.100
   H(+) + a 3-oxo-stearoyl-[acp] + NADPH <-> a (R)-3-hydroxystearoyl-[acp] + NADP(+)  (intracellular)

145. MNXR23933_i, EC 4.2.1.59
   a trans-octadec-2-enoyl-[acp] + H2O <-> a (R)-3-hydroxystearoyl-[acp]  (intracellular)

146. MNXR63284_i, EC 1.1.1.36
   H(+) + NADPH + acetoacetyl-CoA <-> (R)-3-hydroxybutanoyl-CoA(4-) + NADP(+)  (intracellular)
   Genes: MetaCyc_GJEN_1698_MONOMER

147. MNXR64056_i, EC 1.1.1.100
   H(+) + a cis,cis-delta7,25-3-oxo-C44:2-[acp] + NADPH <-> a cis,cis-delta7,25-3-hydroxyC44:2-[acp] + NADP(+)  (intracellular)
   Genes: MetaCyc_GJEN_664_MONOMER

148. MNXR62742_i, EC 1.1.1.100
   H(+) + NADPH + a 3-oxo-docosapentaenoyl [acp] <-> NADP(+) + 3R-hydroxy-docosapentaenoyl [acp]  (intracellular)

149. MNXR20969_i, EC 1.1.1.100
   H(+) + a 3-oxo-cis-Δ9-hexadecenoyl-[acp] + NADPH <-> a 3R-hydroxy cis Δ9-hexadecenoyl-[acp] + NADP(+)  (intracellular)

150. MNXR20970_i, EC 4.2.1.59
   a 3R-hydroxy cis Δ9-hexadecenoyl-[acp] <-> a trans-Δ3-cis-Δ9-hexadecenoyl-[acp] + H2O  (intracellular)

151. MNXR23864_i, EC 1.1.1.100
   H(+) + NADPH + a 3-oxo-hexanoyl-[acp] <-> an (R)-3-hydroxyhexanoyl-[acp] + NADP(+)  (intracellular)

152. MNXR62733_i, EC 1.1.1.100
   H(+) + NADPH + 3-oxo-eicosatrienoyl-CoA <-> NADP(+) + 3-hydroxy-eicosatrienoyl-CoA  (intracellular)
   Genes: MetaCyc_GJEN_664_MONOMER

153. MNXR23861_i, EC 1.1.1.100
   H(+) + NADPH + an acetoacetyl-[acp] <-> NADP(+) + a (R)-3-hydroxybutanoyl-[acp]  (intracellular)
   Genes: MetaCyc_GJEN_664_MONOMER

154. MNXR62989_i, EC 1.1.1.100
   H(+) + NADPH + 3-oxo-docosapentaenoyl-CoA <-> NADP(+) + 3-hydroxy-docosapentaenoyl-CoA  (intracellular)
   Genes: MetaCyc_GJEN_664_MONOMER

155. Alditol:NADP+ 1-oxidoreductase (MNXR59407_i), EC 1.1.1.21
   H(+) + NADPH + an aldose <-> NADP(+) + polyol  (intracellular)
   Genes: MetaCyc_GJEN_1813_MONOMER

156. MNXR2525_i, EC 1.1.1.21
   H(+) + beta-D-galactose + NADPH <-> galactitol + NADP(+)  (intracellular)
   Genes: MetaCyc_GJEN_1813_MONOMER

157. primary_alcohol:NADP+ oxidoreductase (MNXR14636_i), EC 1.1.1.2, 1.1.1.71
   H(+) + aldehyde + NADPH <-> NADP(+) + a primary alcohol  (intracellular)
   Genes: MetaCyc_GJEN_1813_MONOMER

158. Glycerophosphodiester glycerophosphohydrolase (MNXR59196_i), EC 3.1.4.46
   H2O + glycerol 1-phosphodiester <-> H(+) + sn-glycerol 3-phosphate(2-) + a primary alcohol  (intracellular)
   Genes: MetaCyc_GJEN_413_MONOMER or MetaCyc_GJEN_505_MONOMER

159. phosphate-monoester phosphohydrolase (MNXR56440_i), EC 3.1.3.1, 3.1.3.2
   a primary alcohol + phosphate <-> phosphate monoester (0) + H2O  (intracellular)
   Genes: MetaCyc_GJEN_937_MONOMER

160. MNXR63889_i
   H(+) + ADP + 3-(3-sn-phosphatidyl)-sn-glycerol 1-phosphate <-> ATP + sn-glycerol 3-phosphate(2-)  (intracellular)
   Genes: MetaCyc_GJEN_533_MONOMER

161. RXN-13805
   hexadecanedioyl-CoA: C37H60N7O19P3S + sn-glycerol 3-phosphate(2-) <-> CoA + 1-C16:0-DCA-2-LPA: C19H35O9P  (intracellular)
   Genes: MetaCyc_GJEN_1255_MONOMER

162. MNXR62064_i, EC 2.7.8.20
   an MDO-6-(glycerophospho)-D-glucose + 1,2-diacyl-sn-glycerol <-> an MDO-O-glucose + sn-glycerol 3-phosphate(2-)  (intracellular)
   Genes: MetaCyc_GJEN_454_MONOMER

163. MNXR20623_i, EC 2.7.8.21
   an MDO-6-(glycerophospho)-D-glucose + an MDO-O-glucose <-> an MDO-6-(glycerophospho)-D-glucose + an MDO-O-glucose  (intracellular)
   Genes: MetaCyc_GJEN_454_MONOMER